59610.0 (lanl/friendlyNets): Folate biosynthesis
Organism: Desulforamulus reducens
10 reactions and 7 genes.
The model file names no subsystems; reactions are grouped by the subsystem or pathway that their identifiers have in BiGG, VMH, KEGG or MetaCyc, so a group may be only a fragment of its pathway.

- Dihydroneopterin ⇌ Glycolaldehyde + 6-hydroxymethyl dihydropterin in the cytosol. 2-amino-4-hydroxy-6-(D-erythro-1,2,3-trihydroxypropyl)-7,8-dihydropteridine glycolaldehyde-lyase (EC 4.1.2.25), encoded by ABO48704.1.
- ATP + 6-hydroxymethyl dihydropterin → AMP + H+ + 2-Amino-4-hydroxy-6-hydroxymethyl-7-8-dihydropteridinediphosphate in the cytosol. ATP:2-amino-4-hydroxy-6-hydroxymethyl-7,8-dihydropteridine 6'-pyrophosphotransferase (EC 2.7.6.3), encoded by ABO48705.1.
- ABEE + 2-Amino-4-hydroxy-6-hydroxymethyl-7-8-dihydropteridinediphosphate → PPi + H+ + Dihydropteroate in the cytosol. 2-amino-4-hydroxy-6-hydroxymethyl-7,8-dihydropteridine-diphosphate:4-aminobenzoate 2-amino-4-hydroxydihydropteridine-6-methenyltransferase (EC 2.5.1.15), encoded by ABO48705.1 or ABO48703.1.
- ABEE + 6-hydroxymethyl dihydropterin ⇌ H2O + Dihydropteroate in the cytosol. 2-amino-4-hydroxy-6-hydroxymethyl-7,8-dihydropteridine:4-aminobenzoate 2-amino-4-hydroxydihydropteridine-6-methenyltransferase (EC 2.5.1.15), encoded by ABO48705.1 or ABO48703.1.
- ATP + L-Glutamate + Dihydropteroate → ADP + Phosphate + H+ + Dihydrofolate in the cytosol. 7,8-dihydropteroate:L-glutamate ligase (ADP-forming) (EC 6.3.2.12, 6.3.2.17), encoded by ABO51062.1 and ABO51062.1.
- H2O + GTP → Formamidopyrimidine nucleoside triphosphate in the cytosol. GTP 8,9-hydrolase (EC 3.5.4.16), encoded by ABO50283.1.
- Formamidopyrimidine nucleoside triphosphate + H2O ⇌ 2,5-Diaminopyrimidine nucleoside triphosphate + Formate + H+ in the cytosol. formamidopyrimidine nucleoside triphosphate amidohydrolase (EC 3.5.4.16), encoded by ABO50283.1.
- 2,5-Diaminopyrimidine nucleoside triphosphate ⇌ 2,5-Diamino-6-(5'-triphosphoryl-3',4'-trihydroxy-2'-oxopentyl)- amino-4-oxopyrimidine in the cytosol. 2,5-Diaminopyrimidine nucleoside triphosphate mutase (EC 3.5.4.16), encoded by ABO51275.1 or ABO50283.1.
- 2,5-Diamino-6-(5'-triphosphoryl-3',4'-trihydroxy-2'-oxopentyl)- amino-4-oxopyrimidine → 7,8-Dihydroneopterin 3'-triphosphate + H2O in the cytosol. 2-Amino-4-hydroxy-6-(erythro-1,2,3-trihydroxypropyl) dihydropteridine triphosphate hydrolase (EC 3.5.4.16), encoded by ABO50969.1 or ABO50283.1.
- ATP + L-Glutamate + Tetrahydrofolate → THF-L-glutamate + ADP + Phosphate + H+ in the cytosol. Tetrahydrofolate:L-glutamate gamma-ligase (ADP-forming) (EC 6.3.2.17), encoded by ABO51062.1.